aromatic biogenic amine degradation (bacteria) in an organism or community that the file does not name
Subsystem of filtered-Reactions.tbl (DriesClose/Validation-PaRMMoSaHN), a genome-scale metabolic model of an organism or community that the file does not name. It holds 24 reactions and 5 genes.

1. 2,5-dioxopentanoate:NADP+ 5-oxidoreductase, EC 1.2.1.26
   H2O + NADP + 2,5-Dioxopentanoate ⇌ 2 H+ + 2-Oxoglutarate + NADPH  (cytosol)
   Genes: HFBJIN_04055 or HFBJIN_10130 or HFBJIN_11770 or HFBJIN_13430 or HFBJIN_25270
   KEGG R00264; MetaNetX MNXR106443

2. Acetaldehyde:NAD+ oxidoreductase, EC 1.2.1.5
   H2O + NAD + Acetaldehyde → 2 H+ + NADH + Acetate  (cytosol)
   Genes: HFBJIN_04055 or HFBJIN_10130 or HFBJIN_11770 or HFBJIN_13430 or HFBJIN_25270
   KEGG R00710; MetaNetX MNXR95749

3. 3-aminopropanal:NAD+ oxidoreductase, EC 1.2.1.19, 1.5.1.35
   2 H+ + NADH + beta-Alanine ⇌ H2O + NAD + 3-Aminopropanal  (cytosol)
   Genes: HFBJIN_04055 or HFBJIN_10130 or HFBJIN_11770 or HFBJIN_13430 or HFBJIN_25270
   KEGG R00904; MetaNetX MNXR95748

4. D-Glyceraldehyde:NAD+ oxidoreductase, EC 1.2.1.3, 1.1.1.70
   H2O + NAD + D-Glyceraldehyde → 2 H+ + NADH + Glycerate  (cytosol)
   Genes: HFBJIN_04055 or HFBJIN_10130 or HFBJIN_11770 or HFBJIN_13430 or HFBJIN_25270
   KEGG R01752; MetaNetX MNXR100310

5. 4-Aminobutyraldehyde:NAD+ oxidoreductase, EC 1.2.1.3, 1.1.1.70
   H2O + NADP + 4-Aminobutanal → 2 H+ + NADPH + GABA  (cytosol)
   Genes: HFBJIN_04055 or HFBJIN_10130 or HFBJIN_11770 or HFBJIN_13430 or HFBJIN_25270
   KEGG R01986; MetaNetX MNXR94991

6. 4-aminobutanal:NAD+ 1-oxidoreductase, EC 1.2.1.19, 1.5.1.35
   H2O + NAD + 4-Aminobutanal → 2 H+ + NADH + GABA  (cytosol)
   Genes: HFBJIN_04055 or HFBJIN_10130 or HFBJIN_11770 or HFBJIN_13430 or HFBJIN_25270
   KEGG R02549; MetaNetX MNXR95191

7. Indole-3-acetaldehyde:NAD+ oxidoreductase, EC 1.2.1.3, 1.1.1.70
   H2O + NAD + Indoleacetaldehyde ⇌ 2 H+ + NADH + Indoleacetate  (cytosol)
   Genes: HFBJIN_04055 or HFBJIN_10130 or HFBJIN_11770 or HFBJIN_13430 or HFBJIN_25270
   KEGG R02678; MetaNetX MNXR95744

8. 4-Hydroxyphenylacetaldehyde:NAD+ oxidoreductase, EC 1.2.1.29
   H2O + NAD + 4-Hydroxyphenylacetaldehyde ⇌ 2 H+ + NADH + 4-Hydroxyphenylacetate  (cytosol)
   Genes: HFBJIN_04055 or HFBJIN_11770 or HFBJIN_13430 or HFBJIN_25270
   MetaNetX MNXR95004

9. 2-Propyn-1-al:NAD+ oxidoreductase, EC 1.2.1.3, 1.1.1.70
   H2O + NAD + 2-Propyn-1-al ⇌ 2 H+ + NADH + Propynoate  (cytosol)
   Genes: HFBJIN_04055 or HFBJIN_10130 or HFBJIN_11770 or HFBJIN_13430 or HFBJIN_25270
   KEGG R02940; MetaNetX MNXR107839

10. D-Glucuronolactone:NAD+ oxidoreductase, EC 1.2.1.3, 1.1.1.70
   2 H2O + NAD + Glucurone → 3 H+ + NADH + D-Glucarate  (cytosol)
   Genes: HFBJIN_04055 or HFBJIN_10130 or HFBJIN_11770 or HFBJIN_13430 or HFBJIN_25270
   KEGG R02957; MetaNetX MNXR95753

11. 4-Trimethylammoniobutanal:NAD+ 1-oxidoreductase, EC 1.2.1.47
   H2O + NAD + 4-Trimethylammoniobutanal ⇌ 2 H+ + NADH + gamma-butyrobetaine  (cytosol)
   Genes: HFBJIN_04055 or HFBJIN_10130 or HFBJIN_11770 or HFBJIN_13430 or HFBJIN_25270
   KEGG R03283; MetaNetX MNXR108074

12. 3,4-Dihydroxyphenylacetaldehyde:NAD+ oxidoreductase, EC 1.2.1.29
   H2O + NAD + Protocatechuatealdehyde ⇌ 2 H+ + NADH + Homoprotocatechuate  (cytosol)
   Genes: HFBJIN_04055 or HFBJIN_10130 or HFBJIN_11770 or HFBJIN_13430 or HFBJIN_25270
   KEGG R03300; MetaNetX MNXR94831

13. (S)-Methylmalonate semialdehyde:NAD+ oxidoreductase, EC 1.2.1.3, 1.1.1.70
   H2O + NAD + 3-Oxo-2-methylpropanoate ⇌ 2 H+ + NADH + Methylmalonate  (cytosol)
   Genes: HFBJIN_04055 or HFBJIN_10130 or HFBJIN_11770 or HFBJIN_13430 or HFBJIN_25270

14. Imidazole acetaldehyde:NAD+ oxidoreductase, EC 1.2.1.3, 1.1.1.70
   H2O + NAD + Imidazole acetaldehyde ⇌ 2 H+ + NADH + 4-Imidazoleacetate  (cytosol)
   Genes: HFBJIN_04055 or HFBJIN_10130 or HFBJIN_11770 or HFBJIN_13430 or HFBJIN_25270
   KEGG R04065; MetaNetX MNXR95745

15. 3alpha,7alpha-Dihydroxy-5beta-cholestan-26-al:NAD+ oxidoreductase, EC 1.2.1.3, 1.1.1.70
   H2O + NAD + 3alpha,7alpha-Dihydroxy-5beta-cholestan-26-al ⇌ 2 H+ + NADH + 3alpha,7alpha-Dihydroxy-5beta-cholestanate  (cytosol)
   Genes: HFBJIN_04055 or HFBJIN_10130 or HFBJIN_11770 or HFBJIN_13430 or HFBJIN_25270
   KEGG R04506; MetaNetX MNXR108934

16. 3,4-Dihydroxymandelaldehyde:NAD+ oxidoreductase, EC 1.2.1.5
   H2O + NAD + 3,4-Dihydroxymandelaldehyde ⇌ 2 H+ + NADH + Dihydroxymandelic acid  (cytosol)
   Genes: HFBJIN_04055 or HFBJIN_10130 or HFBJIN_11770 or HFBJIN_13430 or HFBJIN_25270
   KEGG R04882; MetaNetX MNXR109188

17. 3-Methoxy-4-hydroxyphenylglycolaldehyde:NAD+ oxidoreductase, EC 1.2.1.5
   H2O + NAD + 3-Methoxy-4-hydroxyphenylglycolaldehyde ⇌ 2 H+ + NADH + Vanillylmandelic acid  (cytosol)
   Genes: HFBJIN_04055 or HFBJIN_10130 or HFBJIN_11770 or HFBJIN_13430 or HFBJIN_25270
   KEGG R04891; MetaNetX MNXR109196

18. 5-Hydroxyindoleacetaldehyde:NAD+ oxidoreductase, EC 1.2.1.3, 1.1.1.70
   H2O + NAD + 5-Hydroxyindoleacetaldehyde ⇌ 2 H+ + NADH + 5-Hydroxyindoleacetate  (cytosol)
   Genes: HFBJIN_04055 or HFBJIN_10130 or HFBJIN_11770 or HFBJIN_13430 or HFBJIN_25270
   KEGG R04903; MetaNetX MNXR109205

19. N4-Acetylaminobutanal:NAD+ oxidoreductase, EC 1.2.1.3, 1.1.1.70
   H2O + NAD + N4-Acetylaminobutanal ⇌ 2 H+ + NADH + 4-Acetamidobutanoate  (cytosol)
   Genes: HFBJIN_04055 or HFBJIN_10130 or HFBJIN_11770 or HFBJIN_13430 or HFBJIN_25270
   KEGG R05050; MetaNetX MNXR101805

20. Chloroacetaldehyde:NAD+ oxidoreductase, EC 1.2.1.3, 1.1.1.70
   H2O + NAD + 2-Chloroethanal ⇌ 2 H+ + NADH + Chloroacetic acid  (cytosol)
   Genes: HFBJIN_04055 or HFBJIN_10130 or HFBJIN_11770 or HFBJIN_13430 or HFBJIN_25270
   KEGG R05286; MetaNetX MNXR109457

21. Aldehyde:NAD+ oxidoreductase, EC 1.2.1.3, 1.1.1.70
   H2O + NAD + Perillaldehyde ⇌ 2 H+ + NADH + Perillic acid  (cytosol)
   Genes: HFBJIN_04055 or HFBJIN_10130 or HFBJIN_11770 or HFBJIN_13430 or HFBJIN_25270
   KEGG R06366; MetaNetX MNXR110183

22. 1-octanal dehydrogenase (NAD+), EC 1.2.1.3, 1.1.1.70
   H2O + NAD + octanal ⇌ 2 H+ + NADH + octanoate  (cytosol)
   Genes: HFBJIN_04055 or HFBJIN_10130 or HFBJIN_11770 or HFBJIN_13430 or HFBJIN_25270
   MetaNetX MNXR95760

23. fatty aldehyde dehydrogenase, EC 1.2.1.3, 1.1.1.70
   H2O + NAD + 1-Octanal ⇌ 2 H+ + NADH + octanoate  (cytosol)
   Genes: HFBJIN_04055 or HFBJIN_10130 or HFBJIN_11770 or HFBJIN_13430 or HFBJIN_25270

24. 3-Butyn-1-al:NAD+ oxidoreductase, EC 1.2.1.3, 1.1.1.70
   H2O + NAD + 3-Butyn-1-al ⇌ 2 H+ + NADH + 3-Butynoate  (cytosol)
   Genes: HFBJIN_04055 or HFBJIN_10130 or HFBJIN_11770 or HFBJIN_13430 or HFBJIN_25270